A KEGG organism pathway
Organism: Mangrovibacillus cuniculi (Prokaryotes > Bacteria > Bacilli > Mangrovibacillus) (part 1 of 5)
Genes are placed on KEGG's reference pathway by orthology. The organism may not use every step.

## Reaction sequence 1
(1) Acetyl-[acyl-carrier protein] + Malonyl-[acyl-carrier protein] <=> Acetoacetyl-[acp]. Acetyl-[acyl-carrier protein] + Malonyl-[acyl-carrier protein] <=> Acetoacetyl-[acp] + CO2 + Acyl-carrier protein (R04355, EC 2.3.1.179). Catalysed by 3-oxoacyl-[acyl-carrier-protein] synthase II: fabF (G8O30_03360).
(2) Acetoacetyl-[acp] <=> (3R)-3-Hydroxybutanoyl-[acyl-carrier protein]. (3R)-3-Hydroxybutanoyl-[acyl-carrier protein] + NADP+ <=> Acetoacetyl-[acp] + NADPH + H+ (R04533, EC 1.1.1.100). Catalysed by 3-oxoacyl-[acyl-carrier protein] reductase: fabG (G8O30_04720), G8O30_05220, G8O30_06295, G8O30_11925.
(3) (3R)-3-Hydroxybutanoyl-[acyl-carrier protein] <=> But-2-enoyl-[acyl-carrier protein]. (3R)-3-Hydroxybutanoyl-[acyl-carrier protein] <=> But-2-enoyl-[acyl-carrier protein] + H2O (R04428, EC 4.2.1.59). Catalysed by 3-hydroxyacyl-[acyl-carrier-protein] dehydratase: fabZ (G8O30_12340).
(4) But-2-enoyl-[acyl-carrier protein] <=> Butyryl-[acp]. Butyryl-[acp] + NAD+ <=> But-2-enoyl-[acyl-carrier protein] + NADH + H+ (R04429, EC 1.3.1.9). Catalysed by enoyl-[acyl-carrier protein] reductase I: fabI (G8O30_03525). Alternatively: Butyryl-[acp] + NADP+ <=> But-2-enoyl-[acyl-carrier protein] + NADPH + H+ (R04430, EC 1.3.1.10, 1.3.1.104). Catalysed by enoyl-[acyl-carrier protein] reductase I: fabI; enoyl-[acyl-carrier protein] reductase III: fabL (G8O30_01735).
(5) Butyryl-[acp] + Malonyl-[acyl-carrier protein] <=> 3-Oxohexanoyl-[acp]. Butyryl-[acp] + Malonyl-[acyl-carrier protein] <=> 3-Oxohexanoyl-[acp] + CO2 + Acyl-carrier protein (R04952, EC 2.3.1.179). Catalysed by 3-oxoacyl-[acyl-carrier-protein] synthase II: fabF.
(6) 3-Oxohexanoyl-[acp] <=> (3R)-3-Hydroxyhexanoyl-[acyl-carrier protein]. (3R)-3-Hydroxyhexanoyl-[acyl-carrier protein] + NADP+ <=> 3-Oxohexanoyl-[acp] + NADPH + H+ (R04953, EC 1.1.1.100). Catalysed by 3-oxoacyl-[acyl-carrier protein] reductase: fabG, G8O30_05220, G8O30_06295, G8O30_11925.
(7) (3R)-3-Hydroxyhexanoyl-[acyl-carrier protein] <=> trans-Hex-2-enoyl-[acp]. (3R)-3-Hydroxyhexanoyl-[acyl-carrier protein] <=> trans-Hex-2-enoyl-[acp] + H2O (R04954, EC 4.2.1.59). Catalysed by 3-hydroxyacyl-[acyl-carrier-protein] dehydratase: fabZ.
(8) trans-Hex-2-enoyl-[acp] <=> Hexanoyl-[acp]. Hexanoyl-[acp] + NAD+ <=> trans-Hex-2-enoyl-[acp] + NADH + H+ (R04955, EC 1.3.1.9). Catalysed by enoyl-[acyl-carrier protein] reductase I: fabI. Alternatively: Hexanoyl-[acp] + NADP+ <=> trans-Hex-2-enoyl-[acp] + NADPH + H+ (R04956, EC 1.3.1.10, 1.3.1.104). Catalysed by enoyl-[acyl-carrier protein] reductase I: fabI; enoyl-[acyl-carrier protein] reductase III: fabL.
(9) Hexanoyl-[acp] + Malonyl-[acyl-carrier protein] <=> 3-Oxooctanoyl-[acp]. Hexanoyl-[acp] + Malonyl-[acyl-carrier protein] <=> 3-Oxooctanoyl-[acp] + CO2 + Acyl-carrier protein (R04957, EC 2.3.1.179). Catalysed by 3-oxoacyl-[acyl-carrier-protein] synthase II: fabF.
(10) 3-Oxooctanoyl-[acp] <=> (3R)-3-Hydroxyoctanoyl-[acyl-carrier protein]. (3R)-3-Hydroxyoctanoyl-[acyl-carrier protein] + NADP+ <=> 3-Oxooctanoyl-[acp] + NADPH + H+ (R04536, EC 1.1.1.100). Catalysed by 3-oxoacyl-[acyl-carrier protein] reductase: fabG, G8O30_05220, G8O30_06295, G8O30_11925.
(11) (3R)-3-Hydroxyoctanoyl-[acyl-carrier protein] <=> trans-Oct-2-enoyl-[acp]. (3R)-3-Hydroxyoctanoyl-[acyl-carrier protein] <=> trans-Oct-2-enoyl-[acp] + H2O (R04537, EC 4.2.1.59). Catalysed by 3-hydroxyacyl-[acyl-carrier-protein] dehydratase: fabZ.
(12) trans-Oct-2-enoyl-[acp] <=> Octanoyl-[acp]. Octanoyl-[acp] + NAD+ <=> trans-Oct-2-enoyl-[acp] + NADH + H+ (R04958, EC 1.3.1.9). Catalysed by enoyl-[acyl-carrier protein] reductase I: fabI. Alternatively: Octanoyl-[acp] + NADP+ <=> trans-Oct-2-enoyl-[acp] + NADPH + H+ (R04959, EC 1.3.1.10, 1.3.1.104). Catalysed by enoyl-[acyl-carrier protein] reductase I: fabI; enoyl-[acyl-carrier protein] reductase III: fabL.
(13) Octanoyl-[acp] + Malonyl-[acyl-carrier protein] <=> 3-Oxodecanoyl-[acp]. Octanoyl-[acp] + Malonyl-[acyl-carrier protein] <=> 3-Oxodecanoyl-[acp] + CO2 + Acyl-carrier protein (R04960, EC 2.3.1.179). Catalysed by 3-oxoacyl-[acyl-carrier-protein] synthase II: fabF.
(14) 3-Oxodecanoyl-[acp] <=> (3R)-3-Hydroxydecanoyl-[acyl-carrier protein]. (3R)-3-Hydroxydecanoyl-[acyl-carrier protein] + NADP+ <=> 3-Oxodecanoyl-[acp] + NADPH (R04534, EC 1.1.1.100). Catalysed by 3-oxoacyl-[acyl-carrier protein] reductase: fabG, G8O30_05220, G8O30_06295, G8O30_11925.
(15) (3R)-3-Hydroxydecanoyl-[acyl-carrier protein] <=> trans-Dec-2-enoyl-[acp]. (3R)-3-Hydroxydecanoyl-[acyl-carrier protein] <=> trans-Dec-2-enoyl-[acp] + H2O (R04535, EC 4.2.1.59). Catalysed by 3-hydroxyacyl-[acyl-carrier-protein] dehydratase: fabZ.
(16) trans-Dec-2-enoyl-[acp] <=> Decanoyl-[acp]. Decanoyl-[acp] + NAD+ <=> trans-Dec-2-enoyl-[acp] + NADH + H+ (R04961, EC 1.3.1.9). Catalysed by enoyl-[acyl-carrier protein] reductase I: fabI. Alternatively: Decanoyl-[acp] + NADP+ <=> trans-Dec-2-enoyl-[acp] + NADPH + H+ (R04962, EC 1.3.1.10, 1.3.1.104). Catalysed by enoyl-[acyl-carrier protein] reductase I: fabI; enoyl-[acyl-carrier protein] reductase III: fabL.
(17) Decanoyl-[acp] + Malonyl-[acyl-carrier protein] <=> 3-Oxododecanoyl-[acp]. Decanoyl-[acp] + Malonyl-[acyl-carrier protein] <=> 3-Oxododecanoyl-[acp] + CO2 + Acyl-carrier protein (R04963, EC 2.3.1.179). Catalysed by 3-oxoacyl-[acyl-carrier-protein] synthase II: fabF.
(18) 3-Oxododecanoyl-[acp] <=> (3R)-3-Hydroxydodecanoyl-[acyl-carrier protein]. (3R)-3-Hydroxydodecanoyl-[acyl-carrier protein] + NADP+ <=> 3-Oxododecanoyl-[acp] + NADPH + H+ (R04964, EC 1.1.1.100). Catalysed by 3-oxoacyl-[acyl-carrier protein] reductase: fabG, G8O30_05220, G8O30_06295, G8O30_11925.
(19) (3R)-3-Hydroxydodecanoyl-[acyl-carrier protein] <=> trans-Dodec-2-enoyl-[acp]. (3R)-3-Hydroxydodecanoyl-[acyl-carrier protein] <=> trans-Dodec-2-enoyl-[acp] + H2O (R04965, EC 4.2.1.59). Catalysed by 3-hydroxyacyl-[acyl-carrier-protein] dehydratase: fabZ.
(20) trans-Dodec-2-enoyl-[acp] <=> Dodecanoyl-[acyl-carrier protein]. Dodecanoyl-[acyl-carrier protein] + NAD+ <=> trans-Dodec-2-enoyl-[acp] + NADH + H+ (R04724, EC 1.3.1.9). Catalysed by enoyl-[acyl-carrier protein] reductase I: fabI. Alternatively: Dodecanoyl-[acyl-carrier protein] + NADP+ <=> trans-Dodec-2-enoyl-[acp] + NADPH + H+ (R04725, EC 1.3.1.10, 1.3.1.104). Catalysed by enoyl-[acyl-carrier protein] reductase I: fabI; enoyl-[acyl-carrier protein] reductase III: fabL.
(21) Dodecanoyl-[acyl-carrier protein] + Malonyl-[acyl-carrier protein] <=> 3-Oxotetradecanoyl-[acp]. Dodecanoyl-[acyl-carrier protein] + Malonyl-[acyl-carrier protein] <=> 3-Oxotetradecanoyl-[acp] + CO2 + Acyl-carrier protein (R04726, EC 2.3.1.179). Catalysed by 3-oxoacyl-[acyl-carrier-protein] synthase II: fabF.
(22) 3-Oxotetradecanoyl-[acp] <=> (3R)-3-Hydroxytetradecanoyl-[acyl-carrier protein]. (3R)-3-Hydroxytetradecanoyl-[acyl-carrier protein] + NADP+ <=> 3-Oxotetradecanoyl-[acp] + NADPH + H+ (R04566, EC 1.1.1.100). Catalysed by 3-oxoacyl-[acyl-carrier protein] reductase: fabG, G8O30_05220, G8O30_06295, G8O30_11925.
(23) (3R)-3-Hydroxytetradecanoyl-[acyl-carrier protein] <=> trans-Tetradec-2-enoyl-[acp]. (3R)-3-Hydroxytetradecanoyl-[acyl-carrier protein] <=> trans-Tetradec-2-enoyl-[acp] + H2O (R04568, EC 4.2.1.59). Catalysed by 3-hydroxyacyl-[acyl-carrier-protein] dehydratase: fabZ.
(24) trans-Tetradec-2-enoyl-[acp] <=> Tetradecanoyl-[acp]. Tetradecanoyl-[acp] + NAD+ <=> trans-Tetradec-2-enoyl-[acp] + NADH + H+ (R04966, EC 1.3.1.9). Catalysed by enoyl-[acyl-carrier protein] reductase I: fabI. Alternatively: Tetradecanoyl-[acp] + NADP+ <=> trans-Tetradec-2-enoyl-[acp] + NADPH + H+ (R04967, EC 1.3.1.10, 1.3.1.104). Catalysed by enoyl-[acyl-carrier protein] reductase I: fabI; enoyl-[acyl-carrier protein] reductase III: fabL.
(25) Tetradecanoyl-[acp] + Malonyl-[acyl-carrier protein] <=> 3-Oxohexadecanoyl-[acp]. Tetradecanoyl-[acp] + Malonyl-[acyl-carrier protein] <=> 3-Oxohexadecanoyl-[acp] + CO2 + Acyl-carrier protein (R04968, EC 2.3.1.179). Catalysed by 3-oxoacyl-[acyl-carrier-protein] synthase II: fabF.
(26) 3-Oxohexadecanoyl-[acp] <=> (3R)-3-Hydroxypalmitoyl-[acyl-carrier protein]. (3R)-3-Hydroxypalmitoyl-[acyl-carrier protein] + NADP+ <=> 3-Oxohexadecanoyl-[acp] + NADPH + H+ (R04543, EC 1.1.1.100). Catalysed by 3-oxoacyl-[acyl-carrier protein] reductase: fabG, G8O30_05220, G8O30_06295, G8O30_11925.
(27) (3R)-3-Hydroxypalmitoyl-[acyl-carrier protein] <=> trans-Hexadec-2-enoyl-[acp]. (3R)-3-Hydroxypalmitoyl-[acyl-carrier protein] <=> trans-Hexadec-2-enoyl-[acp] + H2O (R04544, EC 4.2.1.59). Catalysed by 3-hydroxyacyl-[acyl-carrier-protein] dehydratase: fabZ.
(28) trans-Hexadec-2-enoyl-[acp] <=> Hexadecanoyl-[acp]. Hexadecanoyl-[acp] + NAD+ <=> trans-Hexadec-2-enoyl-[acp] + NADH + H+ (R04969, EC 1.3.1.9). Catalysed by enoyl-[acyl-carrier protein] reductase I: fabI. Alternatively: Hexadecanoyl-[acp] + NADP+ <=> trans-Hexadec-2-enoyl-[acp] + NADPH + H+ (R04970, EC 1.3.1.10, 1.3.1.104). Catalysed by enoyl-[acyl-carrier protein] reductase I: fabI; enoyl-[acyl-carrier protein] reductase III: fabL.

## Reaction sequence 2
(1) Acetyl-CoA + Oxaloacetate <=> Citrate. Citrate + CoA <=> Acetyl-CoA + H2O + Oxaloacetate (R00351, EC 2.3.3.1, 2.3.3.5). Catalysed by citrate synthase: citZ (G8O30_09585).
(2) Citrate <=> Isocitrate. Citrate <=> cis-Aconitate + H2O (R01325, EC 4.2.1.3). Catalysed by aconitate hydratase: acnA (G8O30_05530). Then: Isocitrate <=> cis-Aconitate + H2O (R01900, EC 4.2.1.3). Catalysed by aconitate hydratase: acnA. Alternatively: Citrate <=> Isocitrate (R01324, EC 4.2.1.3). Catalysed by aconitate hydratase: acnA.
(3) Isocitrate <=> 2-Oxoglutarate. Isocitrate + NADP+ <=> Oxalosuccinate + NADPH + H+ (R01899, EC 1.1.1.42). Catalysed by isocitrate dehydrogenase: icd (G8O30_09580). Then: Oxalosuccinate <=> 2-Oxoglutarate + CO2 (R00268, EC 1.1.1.42). Catalysed by isocitrate dehydrogenase: icd. Alternatively: Isocitrate + NADP+ <=> 2-Oxoglutarate + CO2 + NADPH + H+ (R00267, EC 1.1.1.42). Catalysed by isocitrate dehydrogenase: icd.
(4) 2-Oxoglutarate + Enzyme N6-(lipoyl)lysine => [Dihydrolipoyllysine-residue succinyltransferase] S-succinyldihydrolipoyllysine. 2-Oxoglutarate + Thiamin diphosphate <=> 3-Carboxy-1-hydroxypropyl-ThPP + CO2 (R00621, EC 1.2.4.2). Catalysed by 2-oxoglutarate dehydrogenase E1 component: G8O30_06080. Then: 3-Carboxy-1-hydroxypropyl-ThPP + Enzyme N6-(lipoyl)lysine <=> [Dihydrolipoyllysine-residue succinyltransferase] S-succinyldihydrolipoyllysine + Thiamin diphosphate (R03316, EC 1.2.4.2). Catalysed by 2-oxoglutarate dehydrogenase E1 component: G8O30_06080. Alternatively: 2-Oxoglutarate + Enzyme N6-(lipoyl)lysine <=> [Dihydrolipoyllysine-residue succinyltransferase] S-succinyldihydrolipoyllysine + CO2 (R01700, EC 1.2.4.2). Catalysed by 2-oxoglutarate dehydrogenase E1 component: G8O30_06080.
(5) [Dihydrolipoyllysine-residue succinyltransferase] S-succinyldihydrolipoyllysine => Succinyl-CoA + Enzyme N6-(dihydrolipoyl)lysine. Succinyl-CoA + Enzyme N6-(dihydrolipoyl)lysine <=> CoA + [Dihydrolipoyllysine-residue succinyltransferase] S-succinyldihydrolipoyllysine (R02570, EC 2.3.1.61). Catalysed by 2-oxoglutarate dehydrogenase E2 component (dihydrolipoamide succinyltransferase): odhB (G8O30_06075).
(6) Enzyme N6-(dihydrolipoyl)lysine <=> Enzyme N6-(lipoyl)lysine. Enzyme N6-(dihydrolipoyl)lysine + NAD+ <=> Enzyme N6-(lipoyl)lysine + NADH + H+ (R07618, EC 1.8.1.4). Catalysed by dihydrolipoyl dehydrogenase: lpdA (G8O30_04080), lpdA (G8O30_07440).
Alternative to steps 4-5: 2-Oxoglutarate <=> Succinyl-CoA. 2 Reduced ferredoxin + Succinyl-CoA + CO2 + 2 H+ <=> 2 Oxidized ferredoxin + 2-Oxoglutarate + CoA (R01197, EC 1.2.7.11, 1.2.7.3). Catalysed by 2-oxoglutarate/2-oxoacid ferredoxin oxidoreductase subunit alpha: G8O30_05275; 2-oxoglutarate/2-oxoacid ferredoxin oxidoreductase subunit beta: G8O30_05280.
(7) Succinyl-CoA <=> Succinate. ATP + Succinate + CoA <=> ADP + Orthophosphate + Succinyl-CoA (R00405, EC 6.2.1.5). Catalysed by succinyl-CoA synthetase alpha subunit: sucD (G8O30_04815); succinyl-CoA synthetase beta subunit: sucC (G8O30_04810).
(8) Succinate <=> Fumarate. Quinone + Succinate <=> Hydroquinone + Fumarate (R02164, EC 1.3.5.1). Catalysed by succinate dehydrogenase flavoprotein subunit: sdhA (G8O30_09345); succinate dehydrogenase iron-sulfur subunit: sdhB (G8O30_09340); succinate dehydrogenase cytochrome b subunit: G8O30_09350.
(9) Fumarate <=> (S)-Malate. (S)-Malate <=> Fumarate + H2O (R01082, EC 4.2.1.2). Catalysed by fumarate hydratase, class I: G8O30_01650.
(10) (S)-Malate <=> Oxaloacetate. (S)-Malate + NAD+ <=> Oxaloacetate + NADH + H+ (R00342, EC 1.1.1.37). Catalysed by malate dehydrogenase: mdh (G8O30_09575). Alternatively: (S)-Malate + Quinone <=> Oxaloacetate + Hydroquinone (R00361, EC 1.1.5.4). Catalysed by malate dehydrogenase (quinone): mqo (G8O30_13245).

## Reaction sequence 3 (genes listed for only part of it)
(1) GTP <=> Formamidopyrimidine nucleoside triphosphate. GTP + H2O <=> Formamidopyrimidine nucleoside triphosphate (R00428, EC 3.5.4.16). Catalysed by GTP cyclohydrolase IB: G8O30_14945.
(2) Formamidopyrimidine nucleoside triphosphate <=> 2,5-Diaminopyrimidine nucleoside triphosphate. Formamidopyrimidine nucleoside triphosphate + H2O <=> 2,5-Diaminopyrimidine nucleoside triphosphate + Formate (R05046, EC 3.5.4.16). Catalysed by GTP cyclohydrolase IB: G8O30_14945.
(3) 2,5-Diaminopyrimidine nucleoside triphosphate <=> 2,5-Diamino-6-(5'-triphosphoryl-3',4'-trihydroxy-2'-oxopentyl)-amino-4-oxopyrimidine (R05048, EC 3.5.4.16). Catalysed by GTP cyclohydrolase IB: G8O30_14945.
(4) 2,5-Diamino-6-(5'-triphosphoryl-3',4'-trihydroxy-2'-oxopentyl)-amino-4-oxopyrimidine <=> 7,8-Dihydroneopterin 3'-triphosphate. 7,8-Dihydroneopterin 3'-triphosphate + H2O <=> 2,5-Diamino-6-(5'-triphosphoryl-3',4'-trihydroxy-2'-oxopentyl)-amino-4-oxopyrimidine (R04639, EC 3.5.4.16). Catalysed by GTP cyclohydrolase IB: G8O30_14945.
(5) 7,8-Dihydroneopterin 3'-triphosphate <=> Dihydroneopterin phosphate. Reaction R04638. No gene is listed for this step.
(6) Dihydroneopterin phosphate <=> 7,8-Dihydroneopterin. Reaction R04621. No gene is listed for this step.
Alternative to steps 5-6: 7,8-Dihydroneopterin 3'-triphosphate <=> 7,8-Dihydroneopterin. 7,8-Dihydroneopterin 3'-triphosphate + 3 H2O <=> 7,8-Dihydroneopterin + 3 Orthophosphate (R04620, EC 3.1.3.1). Catalysed by alkaline phosphatase: G8O30_05860; alkaline phosphatase D: G8O30_00985.
(7) 7,8-Dihydroneopterin <=> 6-(Hydroxymethyl)-7,8-dihydropterin. 7,8-Dihydroneopterin <=> Glycolaldehyde + 6-(Hydroxymethyl)-7,8-dihydropterin (R03504, EC 4.1.2.25). Catalysed by 7,8-dihydroneopterin aldolase/epimerase/oxygenase: folB (G8O30_14095).
(8) 6-(Hydroxymethyl)-7,8-dihydropterin <=> 6-Hydroxymethyl-7,8-dihydropterin diphosphate. ATP + 6-(Hydroxymethyl)-7,8-dihydropterin <=> AMP + 6-Hydroxymethyl-7,8-dihydropterin diphosphate (R03503, EC 2.7.6.3). Catalysed by 2-amino-4-hydroxy-6-hydroxymethyldihydropteridine diphosphokinase: folK (G8O30_14100).
(9) From the product of step 7: 6-(Hydroxymethyl)-7,8-dihydropterin <=> Dihydropteroate. 6-(Hydroxymethyl)-7,8-dihydropterin + 4-Aminobenzoate <=> Dihydropteroate + H2O (R03066, EC 2.5.1.15). Catalysed by dihydropteroate synthase: folP (G8O30_14090).
(10) From the product of step 8: 6-Hydroxymethyl-7,8-dihydropterin diphosphate <=> Dihydropteroate. 6-Hydroxymethyl-7,8-dihydropterin diphosphate + 4-Aminobenzoate <=> Diphosphate + Dihydropteroate (R03067, EC 2.5.1.15). Catalysed by dihydropteroate synthase: folP.
(11) Dihydropteroate <=> Dihydrofolate. ATP + Dihydropteroate + L-Glutamate <=> ADP + Orthophosphate + Dihydrofolate (R02237, EC 6.3.2.12, 6.3.2.17). Catalysed by dihydrofolate synthase / folylpolyglutamate synthase: G8O30_08865.
(12) Dihydrofolate <=> Tetrahydrofolate. Tetrahydrofolate + NAD+ <=> Dihydrofolate + NADH + H+ (R00936, EC 1.5.1.3). Catalysed by dihydrofolate reductase: G8O30_06430. Alternatively: Tetrahydrofolate + NADP+ <=> Dihydrofolate + NADPH + H+ (R00939, EC 1.5.1.3). Catalysed by dihydrofolate reductase: G8O30_06430.

## Reaction sequence 4
(1) 5-Phospho-alpha-D-ribose 1-diphosphate + L-Glutamine <=> 5-Phosphoribosylamine. 5-Phosphoribosylamine + Diphosphate + L-Glutamate <=> L-Glutamine + 5-Phospho-alpha-D-ribose 1-diphosphate + H2O (R01072, EC 2.4.2.14). Catalysed by amidophosphoribosyltransferase: G8O30_00105.
(2) 5-Phosphoribosylamine <=> 5'-Phosphoribosylglycinamide. ATP + 5-Phosphoribosylamine + Glycine <=> ADP + Orthophosphate + 5'-Phosphoribosylglycinamide (R04144, EC 6.3.4.13). Catalysed by phosphoribosylamine---glycine ligase: purD (G8O30_00125).
(3) 5'-Phosphoribosylglycinamide <=> 5'-Phosphoribosyl-N-formylglycinamide. 10-Formyltetrahydrofolate + 5'-Phosphoribosylglycinamide <=> Tetrahydrofolate + 5'-Phosphoribosyl-N-formylglycinamide (R04325, EC 2.1.2.2). Catalysed by phosphoribosylglycinamide formyltransferase 1: purN (G8O30_00115).
(4) 5'-Phosphoribosyl-N-formylglycinamide <=> 2-(Formamido)-N1-(5'-phosphoribosyl)acetamidine. ATP + 5'-Phosphoribosyl-N-formylglycinamide + L-Glutamine + H2O <=> ADP + Orthophosphate + 2-(Formamido)-N1-(5'-phosphoribosyl)acetamidine + L-Glutamate (R04463, EC 6.3.5.3). Catalysed by phosphoribosylformylglycinamidine synthase subunit PurS: purS (G8O30_00090); phosphoribosylformylglycinamidine synthase subunit PurQ / glutaminase: purQ (G8O30_00095); phosphoribosylformylglycinamidine synthase subunit PurL: purL (G8O30_00100).
(5) 2-(Formamido)-N1-(5'-phosphoribosyl)acetamidine <=> Aminoimidazole ribotide. ATP + 2-(Formamido)-N1-(5'-phosphoribosyl)acetamidine <=> ADP + Orthophosphate + Aminoimidazole ribotide (R04208, EC 6.3.3.1). Catalysed by phosphoribosylformylglycinamidine cyclo-ligase: G8O30_00110.
(6) Aminoimidazole ribotide <=> 5-Carboxyamino-1-(5-phospho-D-ribosyl)imidazole. ATP + Aminoimidazole ribotide + HCO3- <=> ADP + Orthophosphate + 5-Carboxyamino-1-(5-phospho-D-ribosyl)imidazole (R07404, EC 6.3.4.18). Catalysed by 5-(carboxyamino)imidazole ribonucleotide synthase: purK (G8O30_00075).
(7) 5-Carboxyamino-1-(5-phospho-D-ribosyl)imidazole <=> 1-(5-Phospho-D-ribosyl)-5-amino-4-imidazolecarboxylate (R07405, EC 5.4.99.18). Catalysed by 5-(carboxyamino)imidazole ribonucleotide mutase: purE (G8O30_00070), purE (G8O30_15910).
(8) 1-(5-Phospho-D-ribosyl)-5-amino-4-imidazolecarboxylate <=> 1-(5'-Phosphoribosyl)-5-amino-4-(N-succinocarboxamide)-imidazole. ATP + 1-(5-Phospho-D-ribosyl)-5-amino-4-imidazolecarboxylate + L-Aspartate <=> ADP + Orthophosphate + 1-(5'-Phosphoribosyl)-5-amino-4-(N-succinocarboxamide)-imidazole (R04591, EC 6.3.2.6). Catalysed by phosphoribosylaminoimidazole-succinocarboxamide synthase: G8O30_00085.
(9) 1-(5'-Phosphoribosyl)-5-amino-4-(N-succinocarboxamide)-imidazole <=> 1-(5'-Phosphoribosyl)-5-amino-4-imidazolecarboxamide. 1-(5'-Phosphoribosyl)-5-amino-4-(N-succinocarboxamide)-imidazole <=> Fumarate + 1-(5'-Phosphoribosyl)-5-amino-4-imidazolecarboxamide (R04559, EC 4.3.2.2). Catalysed by adenylosuccinate lyase: purB (G8O30_00080).
(10) 1-(5'-Phosphoribosyl)-5-amino-4-imidazolecarboxamide <=> 1-(5'-Phosphoribosyl)-5-formamido-4-imidazolecarboxamide. 10-Formyltetrahydrofolate + 1-(5'-Phosphoribosyl)-5-amino-4-imidazolecarboxamide <=> Tetrahydrofolate + 1-(5'-Phosphoribosyl)-5-formamido-4-imidazolecarboxamide (R04560, EC 2.1.2.3). Catalysed by phosphoribosylaminoimidazolecarboxamide formyltransferase / IMP cyclohydrolase: purH (G8O30_00120).
(11) 1-(5'-Phosphoribosyl)-5-formamido-4-imidazolecarboxamide <=> IMP. IMP + H2O <=> 1-(5'-Phosphoribosyl)-5-formamido-4-imidazolecarboxamide (R01127, EC 3.5.4.10). Catalysed by phosphoribosylaminoimidazolecarboxamide formyltransferase / IMP cyclohydrolase: purH.

## Reaction sequence 5
(1) L-Methionine <=> S-Adenosyl-L-methionine. Orthophosphate + Diphosphate + S-Adenosyl-L-methionine <=> ATP + L-Methionine + H2O (R00177, EC 2.5.1.6). Catalysed by S-adenosylmethionine synthetase: G8O30_10115.
(2) S-Adenosyl-L-methionine <=> S-Adenosylmethioninamine. S-Adenosyl-L-methionine + H+ <=> S-Adenosylmethioninamine + CO2 (R00178, EC 4.1.1.50). Catalysed by S-adenosylmethionine decarboxylase: G8O30_09520.
(3) S-Adenosylmethioninamine <=> 5'-Methylthioadenosine. S-Adenosylmethioninamine + Putrescine <=> 5'-Methylthioadenosine + Spermidine (R01920, EC 2.5.1.16). Catalysed by spermidine synthase: speE (G8O30_12700), G8O30_12950.
(4) 5'-Methylthioadenosine <=> 5-Methylthio-D-ribose. 5'-Methylthioadenosine + H2O <=> Adenine + 5-Methylthio-D-ribose (R01401, EC 3.2.2.9). Catalysed by adenosylhomocysteine nucleosidase: G8O30_02460, mtnN (G8O30_08395).
(5) 5-Methylthio-D-ribose <=> S-Methyl-5-thio-D-ribose 1-phosphate. ATP + 5-Methylthio-D-ribose <=> ADP + S-Methyl-5-thio-D-ribose 1-phosphate (R04143, EC 2.7.1.100). Catalysed by 5-methylthioribose kinase: G8O30_03745.
Alternative to steps 4-5: 5'-Methylthioadenosine <=> S-Methyl-5-thio-D-ribose 1-phosphate. 5'-Methylthioadenosine + Orthophosphate <=> Adenine + S-Methyl-5-thio-D-ribose 1-phosphate (R01402, EC 2.4.2.28). Catalysed by purine-nucleoside/S-methyl-5'-thioadenosine phosphorylase / adenosine deaminase: pgeF (G8O30_04485).
(6) S-Methyl-5-thio-D-ribose 1-phosphate <=> S-Methyl-5-thio-D-ribulose 1-phosphate (R04420, EC 5.3.1.23). Catalysed by methylthioribose-1-phosphate isomerase: mtnA (G8O30_03740).
(7) S-Methyl-5-thio-D-ribulose 1-phosphate <=> 2,3-Diketo-5-methylthiopentyl-1-phosphate. S-Methyl-5-thio-D-ribulose 1-phosphate <=> 2,3-Diketo-5-methylthiopentyl-1-phosphate + H2O (R07392, EC 4.2.1.109). Catalysed by methylthioribulose-1-phosphate dehydratase: G8O30_03770.
(8) 2,3-Diketo-5-methylthiopentyl-1-phosphate <=> 2-Hydroxy-3-keto-5-methylthiopentenyl-1-phosphate (R07393, EC 5.3.2.5). Catalysed by 2,3-diketo-5-methylthiopentyl-1-phosphate enolase: G8O30_03760.
(9) 2-Hydroxy-3-keto-5-methylthiopentenyl-1-phosphate <=> 1,2-Dihydroxy-5-(methylthio)pent-1-en-3-one. 2-Hydroxy-3-keto-5-methylthiopentenyl-1-phosphate + H2O <=> 1,2-Dihydroxy-5-(methylthio)pent-1-en-3-one + Orthophosphate (R07394, EC 3.1.3.87). Catalysed by 2-hydroxy-3-keto-5-methylthiopentenyl-1-phosphate phosphatase: G8O30_03765.
(10) 1,2-Dihydroxy-5-(methylthio)pent-1-en-3-one <=> 4-Methylthio-2-oxobutanoic acid. 1,2-Dihydroxy-5-(methylthio)pent-1-en-3-one + Oxygen <=> 4-Methylthio-2-oxobutanoic acid + Formate (R07364, EC 1.13.11.54). Catalysed by 1,2-dihydroxy-3-keto-5-methylthiopentene dioxygenase: G8O30_03775.
(11) 4-Methylthio-2-oxobutanoic acid => L-Methionine. L-Glutamine + 4-Methylthio-2-oxobutanoic acid <=> 2-Oxoglutaramate + L-Methionine (R12507, EC 2.6.1.117). Catalysed by L-glutamine---4-(methylsulfanyl)-2-oxobutanoate aminotransferase: G8O30_03755.

## Reaction sequence 6
(1) alpha-D-Glucose <=> alpha-D-Glucose 6-phosphate. ATP + alpha-D-Glucose <=> ADP + alpha-D-Glucose 6-phosphate (R01786, EC 2.7.1.2). Catalysed by glucokinase: G8O30_07805.
(2) alpha-D-Glucose 6-phosphate <=> D-Fructose 6-phosphate (R13199, EC 5.3.1.9). Catalysed by glucose-6-phosphate isomerase: G8O30_10400.
(3) D-Fructose 6-phosphate <=> D-Fructose 1,6-bisphosphate. ATP + D-Fructose 6-phosphate <=> ADP + D-Fructose 1,6-bisphosphate (R00756, EC 2.7.1.11). Catalysed by 6-phosphofructokinase 1: pfkA (G8O30_09605).
(4) D-Fructose 1,6-bisphosphate <=> Glycerone phosphate + D-Glyceraldehyde 3-phosphate (R01068, EC 4.1.2.13). Catalysed by fructose-bisphosphate aldolase, class II: G8O30_12610.
(5) Glycerone phosphate <=> D-Glyceraldehyde 3-phosphate. D-Glyceraldehyde 3-phosphate <=> Glycerone phosphate (R01015, EC 5.3.1.1). Catalysed by triosephosphate isomerase (TIM): G8O30_11040.
(6) D-Glyceraldehyde 3-phosphate <=> 3-Phospho-D-glyceroyl phosphate. D-Glyceraldehyde 3-phosphate + Orthophosphate + NAD+ <=> 3-Phospho-D-glyceroyl phosphate + NADH + H+ (R01061, EC 1.2.1.12, 1.2.1.59). Catalysed by glyceraldehyde 3-phosphate dehydrogenase (phosphorylating): gap (G8O30_11050); glyceraldehyde-3-phosphate dehydrogenase (NAD(P)+) (phosphorylating): G8O30_09525. Alternatively: D-Glyceraldehyde 3-phosphate + Orthophosphate + NADP+ <=> 3-Phospho-D-glyceroyl phosphate + NADPH + H+ (R01063, EC 1.2.1.59). Catalysed by glyceraldehyde-3-phosphate dehydrogenase (NAD(P)+) (phosphorylating): G8O30_09525.
(7) 3-Phospho-D-glyceroyl phosphate <=> 3-Phospho-D-glycerate. ATP + 3-Phospho-D-glycerate <=> ADP + 3-Phospho-D-glyceroyl phosphate (R01512, EC 2.7.2.3). Catalysed by phosphoglycerate kinase: G8O30_11045.
(8) 3-Phospho-D-glycerate <=> 2-Phospho-D-glycerate. 2-Phospho-D-glycerate <=> 3-Phospho-D-glycerate (R01518, EC 5.4.2.11, 5.4.2.12). Catalysed by 2,3-bisphosphoglycerate-dependent phosphoglycerate mutase: G8O30_00320; 2,3-bisphosphoglycerate-independent phosphoglycerate mutase: G8O30_11035.
(9) 2-Phospho-D-glycerate <=> Phosphoenolpyruvate. 2-Phospho-D-glycerate <=> Phosphoenolpyruvate + H2O (R00658, EC 4.2.1.11). Catalysed by enolase 1/2/3: eno (G8O30_11030).
(10) Phosphoenolpyruvate <=> Pyruvate. ATP + Pyruvate <=> ADP + Phosphoenolpyruvate (R00200, EC 2.7.1.40). Catalysed by pyruvate kinase: pyk (G8O30_09600).

## Reaction sequence 7
(1) 5-Phospho-alpha-D-ribose 1-diphosphate <=> 1-(5-Phospho-D-ribosyl)-ATP. 1-(5-Phospho-D-ribosyl)-ATP + Diphosphate <=> ATP + 5-Phospho-alpha-D-ribose 1-diphosphate (R01071, EC 2.4.2.17). Catalysed by ATP phosphoribosyltransferase: G8O30_11145; ATP phosphoribosyltransferase regulatory subunit: G8O30_11150.
(2) 1-(5-Phospho-D-ribosyl)-ATP <=> Phosphoribosyl-AMP. 1-(5-Phospho-D-ribosyl)-ATP + H2O <=> Phosphoribosyl-AMP + Diphosphate (R04035, EC 3.6.1.31). Catalysed by phosphoribosyl-AMP cyclohydrolase / phosphoribosyl-ATP pyrophosphohydrolase: G8O30_11115.
(3) Phosphoribosyl-AMP <=> 5-(5-Phospho-D-ribosylaminoformimino)-1-(5-phosphoribosyl)-imidazole-4-carboxamide. Phosphoribosyl-AMP + H2O <=> 5-(5-Phospho-D-ribosylaminoformimino)-1-(5-phosphoribosyl)-imidazole-4-carboxamide (R04037, EC 3.5.4.19). Catalysed by phosphoribosyl-AMP cyclohydrolase / phosphoribosyl-ATP pyrophosphohydrolase: G8O30_11115.
(4) 5-(5-Phospho-D-ribosylaminoformimino)-1-(5-phosphoribosyl)-imidazole-4-carboxamide <=> N-(5'-Phospho-D-1'-ribulosylformimino)-5-amino-1-(5''-phospho-D-ribosyl)-4-imidazolecarboxamide (R04640, EC 5.3.1.16). Catalysed by phosphoribosylformimino-5-aminoimidazole carboxamide ribotide isomerase: hisA (G8O30_11125).
(5) N-(5'-Phospho-D-1'-ribulosylformimino)-5-amino-1-(5''-phospho-D-ribosyl)-4-imidazolecarboxamide <=> D-erythro-1-(Imidazol-4-yl)glycerol 3-phosphate. N-(5'-Phospho-D-1'-ribulosylformimino)-5-amino-1-(5''-phospho-D-ribosyl)-4-imidazolecarboxamide + L-Glutamine <=> D-erythro-1-(Imidazol-4-yl)glycerol 3-phosphate + 1-(5'-Phosphoribosyl)-5-amino-4-imidazolecarboxamide + L-Glutamate (R04558, EC 4.3.2.10). Catalysed by imidazole glycerol-phosphate synthase subunit HisF: hisF (G8O30_11120); imidazole glycerol-phosphate synthase subunit HisH: hisH (G8O30_11130).
(6) D-erythro-1-(Imidazol-4-yl)glycerol 3-phosphate <=> 3-(Imidazol-4-yl)-2-oxopropyl phosphate. D-erythro-1-(Imidazol-4-yl)glycerol 3-phosphate <=> 3-(Imidazol-4-yl)-2-oxopropyl phosphate + H2O (R03457, EC 4.2.1.19). Catalysed by imidazoleglycerol-phosphate dehydratase: hisB (G8O30_11135).
(7) 3-(Imidazol-4-yl)-2-oxopropyl phosphate <=> L-Histidinol phosphate. L-Histidinol phosphate + 2-Oxoglutarate <=> 3-(Imidazol-4-yl)-2-oxopropyl phosphate + L-Glutamate (R03243, EC 2.6.1.9). Catalysed by histidinol-phosphate aminotransferase: G8O30_06830.
(8) L-Histidinol phosphate <=> L-Histidinol. L-Histidinol phosphate + H2O <=> L-Histidinol + Orthophosphate (R03013, EC 3.1.3.15). Catalysed by histidinol-phosphatase (PHP family): hisJ (G8O30_09790).
(9) L-Histidinol <=> L-Histidinal. L-Histidinol + NAD+ <=> L-Histidinal + NADH + H+ (R03012, EC 1.1.1.23). Catalysed by histidinol dehydrogenase: hisD (G8O30_11140).
(10) L-Histidinal <=> L-Histidine. L-Histidinal + H2O + NAD+ <=> L-Histidine + NADH + H+ (R01163, EC 1.1.1.23). Catalysed by histidinol dehydrogenase: hisD.

## Reaction sequence 8
(1) GTP <=> 2,5-Diamino-6-(5-phospho-D-ribosylamino)pyrimidin-4(3H)-one. GTP + 4 H2O <=> Formate + 2,5-Diamino-6-(5-phospho-D-ribosylamino)pyrimidin-4(3H)-one + 2 Orthophosphate (R00425, EC 3.5.4.25). Catalysed by 3,4-dihydroxy 2-butanone 4-phosphate synthase / GTP cyclohydrolase II: G8O30_06205.
(2) 2,5-Diamino-6-(5-phospho-D-ribosylamino)pyrimidin-4(3H)-one <=> 5-Amino-6-(5'-phosphoribosylamino)uracil. 2,5-Diamino-6-(5-phospho-D-ribosylamino)pyrimidin-4(3H)-one + H2O <=> 5-Amino-6-(5'-phosphoribosylamino)uracil + Ammonia (R03459, EC 3.5.4.26). Catalysed by diaminohydroxyphosphoribosylaminopyrimidine deaminase / 5-amino-6-(5-phosphoribosylamino)uracil reductase: ribD (G8O30_06215).
(3) 5-Amino-6-(5'-phosphoribosylamino)uracil <=> 5-Amino-6-(5'-phospho-D-ribitylamino)uracil. 5-Amino-6-(5'-phospho-D-ribitylamino)uracil + NADP+ <=> 5-Amino-6-(5'-phosphoribosylamino)uracil + NADPH + H+ (R03458, EC 1.1.1.193). Catalysed by diaminohydroxyphosphoribosylaminopyrimidine deaminase / 5-amino-6-(5-phosphoribosylamino)uracil reductase: ribD.
(4) 5-Amino-6-(5'-phospho-D-ribitylamino)uracil <=> 5-Amino-6-(1-D-ribitylamino)uracil. 5-Amino-6-(5'-phospho-D-ribitylamino)uracil + H2O <=> 5-Amino-6-(1-D-ribitylamino)uracil + Orthophosphate (R07280, EC 3.1.3.104). Catalysed by 5-amino-6-(5-phospho-D-ribitylamino)uracil phosphatase: G8O30_03310.
(5) New starting compound: D-Ribulose 5-phosphate <=> L-3,4-Dihydroxybutan-2-one 4-phosphate. D-Ribulose 5-phosphate <=> L-3,4-Dihydroxybutan-2-one 4-phosphate + Formate (R07281, EC 4.1.99.12). Catalysed by 3,4-dihydroxy 2-butanone 4-phosphate synthase / GTP cyclohydrolase II: G8O30_06205.
(6) 5-Amino-6-(1-D-ribitylamino)uracil + L-3,4-Dihydroxybutan-2-one 4-phosphate <=> 6,7-Dimethyl-8-(D-ribityl)lumazine. 5-Amino-6-(1-D-ribitylamino)uracil + L-3,4-Dihydroxybutan-2-one 4-phosphate <=> 6,7-Dimethyl-8-(D-ribityl)lumazine + 2 H2O + Orthophosphate (R04457, EC 2.5.1.78). Catalysed by 6,7-dimethyl-8-ribityllumazine synthase: G8O30_06200.
(7) 6,7-Dimethyl-8-(D-ribityl)lumazine <=> Riboflavin. 2 6,7-Dimethyl-8-(D-ribityl)lumazine <=> Riboflavin + 5-Amino-6-(1-D-ribitylamino)uracil (R00066, EC 2.5.1.9). Catalysed by riboflavin synthase: ribE (G8O30_06210).
(8) Riboflavin <=> FMN. ATP + Riboflavin <=> ADP + FMN (R00549, EC 2.7.1.26). Catalysed by riboflavin kinase / FMN adenylyltransferase: ribF (G8O30_05115).
(9) FMN <=> FAD. ATP + FMN <=> Diphosphate + FAD (R00161, EC 2.7.7.2). Catalysed by riboflavin kinase / FMN adenylyltransferase: ribF.

## Reaction sequence 9
(1) Oxaloacetate <=> Phosphoenolpyruvate. ATP + Oxaloacetate <=> ADP + Phosphoenolpyruvate + CO2 (R00341, EC 4.1.1.49). Catalysed by phosphoenolpyruvate carboxykinase (ATP): pckA (G8O30_10120).
(2) Phosphoenolpyruvate <=> 2-Phospho-D-glycerate. Reaction R00658 (eno), as in step 9 of reaction sequence 6.
(3) 2-Phospho-D-glycerate <=> 3-Phospho-D-glycerate. Reaction R01518 (G8O30_00320, G8O30_11035), as in step 8 of reaction sequence 6.
(4) 3-Phospho-D-glycerate <=> 3-Phospho-D-glyceroyl phosphate. Reaction R01512 (G8O30_11045), as in step 7 of reaction sequence 6.
(5) 3-Phospho-D-glyceroyl phosphate <=> D-Glyceraldehyde 3-phosphate. Reaction R01061 (gap, G8O30_09525), as in step 6 of reaction sequence 6. Alternatively: Reaction R01063 (G8O30_09525), as in step 6 of reaction sequence 6.
(6) D-Glyceraldehyde 3-phosphate <=> Glycerone phosphate. Reaction R01015 (G8O30_11040), as in step 5 of reaction sequence 6.
(7) Glycerone phosphate + D-Glyceraldehyde 3-phosphate <=> D-Fructose 1,6-bisphosphate. Reaction R01068 (G8O30_12610), as in step 4 of reaction sequence 6.
(8) D-Fructose 1,6-bisphosphate <=> D-Fructose 6-phosphate. D-Fructose 1,6-bisphosphate + H2O <=> D-Fructose 6-phosphate + Orthophosphate (R00762, EC 3.1.3.11). Catalysed by fructose-1,6-bisphosphatase II: glpX (G8O30_12555).

## Reaction sequence 10
(1) Chorismate <=> Isochorismate (R01717, EC 5.4.4.2). Catalysed by menaquinone-specific isochorismate synthase: G8O30_10230.
(2) Isochorismate <=> 2-Succinyl-5-enolpyruvyl-6-hydroxy-3-cyclohexene-1-carboxylate. Isochorismate + 2-Oxoglutarate <=> 2-Succinyl-5-enolpyruvyl-6-hydroxy-3-cyclohexene-1-carboxylate + CO2 (R08165, EC 2.2.1.9). Catalysed by 2-succinyl-5-enolpyruvyl-6-hydroxy-3-cyclohexene-1-carboxylate synthase: menD (G8O30_10225).
(3) 2-Succinyl-5-enolpyruvyl-6-hydroxy-3-cyclohexene-1-carboxylate <=> (1R,6R)-6-Hydroxy-2-succinylcyclohexa-2,4-diene-1-carboxylate. 2-Succinyl-5-enolpyruvyl-6-hydroxy-3-cyclohexene-1-carboxylate <=> (1R,6R)-6-Hydroxy-2-succinylcyclohexa-2,4-diene-1-carboxylate + Pyruvate (R08166, EC 4.2.99.20). Catalysed by 2-succinyl-6-hydroxy-2,4-cyclohexadiene-1-carboxylate synthase: menH (G8O30_10220).
(4) (1R,6R)-6-Hydroxy-2-succinylcyclohexa-2,4-diene-1-carboxylate <=> 2-Succinylbenzoate. 2-Succinylbenzoate + H2O <=> (1R,6R)-6-Hydroxy-2-succinylcyclohexa-2,4-diene-1-carboxylate (R04031, EC 4.2.1.113). Catalysed by o-succinylbenzoate synthase: menC (G8O30_10205).
(5) 2-Succinylbenzoate <=> 2-Succinylbenzoyl-CoA. ATP + 2-Succinylbenzoate + CoA <=> AMP + Diphosphate + 2-Succinylbenzoyl-CoA (R04030, EC 6.2.1.26). Catalysed by o-succinylbenzoate---CoA ligase: menE (G8O30_10210).
(6) 2-Succinylbenzoyl-CoA <=> 1,4-Dihydroxy-2-naphthoyl-CoA. 2-Succinylbenzoyl-CoA <=> 1,4-Dihydroxy-2-naphthoyl-CoA + H2O (R07263, EC 4.1.3.36). Catalysed by naphthoate synthase: menB (G8O30_10215).

The pathway described above: Metabolic pathways - Mangrovibacillus cuniculi
KEGG pathway mcui01100
Class: Pathway map
